Fatty acid synthesis in Tropheryma whipplei str. Twist
Subsystem of AGORA 1.03 Tropheryma whipplei str. Twist, a genome-scale metabolic model of Tropheryma whipplei str. Twist. It holds 93 reactions and 4 genes.

- 2-methylpropionyl-ACP,isobutyryl-ACP + H+ + Malonyl-[acyl-carrier protein] -> 4-methyl-3-oxo-pentanoyl-ACP + acyl carrier protein + CO2 in the cytosol. 2-methylpropionyl-ACPmalonyl-[acyl-carrier-protein] C-acyltransferase (decarboxylating), encoded by g.338.peg.829 and g.338.peg.738.
- 4-methyl-3-oxo-pentanoyl-ACP + H+ + NADPH <-> 4-methyl-3-hydroxy-pentanoyl-ACP + NADP+ in the cytosol. 4-methyl-3-oxo-pentanoyl-ACPNADP+ oxidoreductase, encoded by g.338.peg.144.
- acyl carrier protein + ATP + octadecanoate (n-C18:0) -> AMP + Octadecanoyl-ACP (n-C18:0ACP) + Diphosphate in the cytosol. acyl-[acyl-carrier-protein] synthetase  (n-C18:0) (EC 6.2.1.20), no gene assigned.
- acyl carrier protein + ATP + laurate -> AMP + Dodecanoyl-ACP (n-C12:0ACP) + Diphosphate in the cytosol. acyl-[acyl-carrier-protein] synthetase  (n-C12:0) (EC 6.2.1.), no gene assigned.
- Dodecanoyl-ACP (n-C12:0ACP) + H+ + Malonyl-[acyl-carrier protein] -> 3-Oxotetradecanoyl-[acyl-carrier protein] + acyl carrier protein + CO2 in the cytosol. 3-oxoacyl-[acyl-carrier-protein] synthase (n-C14:0) (EC 2.3.1.86), encoded by g.338.peg.829 and g.338.peg.738.
- 3-Oxotetradecanoyl-[acyl-carrier protein] + H+ + NADPH <-> (R)-3-Hydroxytetradecanoyl-[acyl-carrier protein] + NADP+ in the cytosol. 3-oxoacyl-[acyl-carrier-protein] reductase (n-C14:0) (EC 1.1.1.100, 2.3.1.-, 2.3.1.85), encoded by g.338.peg.144.
- 3-methylbutanoyl-ACP,isovaleryl-ACP + H+ + Malonyl-[acyl-carrier protein] -> 5-methyl-3-oxo-hexanoyl-ACP + acyl carrier protein + CO2 in the cytosol. 3-methylbutanoyl-ACPmalonyl-[acyl-carrier-protein] C-acyltransferase (decarboxylating), encoded by g.338.peg.829 and g.338.peg.738.
- 5-methyl-3-oxo-hexanoyl-ACP + H+ + NADPH <-> 5-methyl-3-hydroxy-hexanoyl-ACP + NADP+ in the cytosol. 5-methyl-3-oxo-hexanoyl-ACPNADP+ oxidoreductase, encoded by g.338.peg.144.
- 5-methyl-3-hydroxy-hexanoyl-ACP -> 5-methyl-trans-hex-2-enoyl-ACP + H2O in the cytosol. 5-methyl-3-hydroxy-hexanoyl-ACP hydro-lyase, encoded by unknown gene.
- 5-methyl-trans-hex-2-enoyl-ACP + H+ + NADPH -> 5-methyl-hexanoyl-ACP + NADP+ in the cytosol. 5mthex2eACP[c][e]:nad[c]P+ oxidoreductase (A-specific), encoded by g.338.peg.762.
- 5-methyl-hexanoyl-ACP + H+ + Malonyl-[acyl-carrier protein] -> 7-methyl-3-oxo-octanoyl-ACP + acyl carrier protein + CO2 in the cytosol. 5-methyl-hexanoyl-ACPmalonyl-[acyl-carrier-protein] C-acyltransferase (decarboxylating), encoded by g.338.peg.738 and g.338.peg.829.
- 7-methyl-3-oxo-octanoyl-ACP + H+ + NADPH <-> 7-methyl-3-hydroxy-octanoyl-ACP + NADP+ in the cytosol. 7-methyl-3-oxo-octanoyl-ACPNADP+ oxidoreductase, encoded by g.338.peg.144.
- 7-methyl-3-hydroxy-octanoyl-ACP -> 7-methyl-trans-oct-2-enoyl-ACP + H2O in the cytosol. 7-methyl-3-hydroxy-octanoyl-ACP hydro-lyase, encoded by unknown gene.
- 7-methyl-trans-oct-2-enoyl-ACP + H+ + NADPH -> 7-methyl-octanoyl-ACP + NADP+ in the cytosol. 7mtoct2eACP[c][e]:nad[c]P+ oxidoreductase (A-specific), encoded by g.338.peg.762.
- 7-methyl-octanoyl-ACP + H+ + Malonyl-[acyl-carrier protein] -> 9-methyl-3-oxo-decanoyl-ACP + acyl carrier protein + CO2 in the cytosol. 7-methyl-octanoyl-ACPmalonyl-[acyl-carrier-protein] C-acyltransferase (decarboxylating), encoded by g.338.peg.829 and g.338.peg.738.
- 9-methyl-3-oxo-decanoyl-ACP + H+ + NADPH <-> 9-methyl-3-hydroxy-decanoyl-ACP + NADP+ in the cytosol. 9-methyl-3-oxo-decanoyl-ACPNADP+ oxidoreductase, encoded by g.338.peg.144.
- 9-methyl-3-hydroxy-decanoyl-ACP -> 9-methyl-trans-dec-2-enoyl-ACP + H2O in the cytosol. 9-methyl-3-hydroxy-decanoyl-ACP hydro-lyase, encoded by unknown gene.
- 9-methyl-trans-dec-2-enoyl-ACP + H+ + NADPH -> 9-methyl-decanoyl-ACP + NADP+ in the cytosol. 9mtdec2eACP[c][e]:nad[c]P+ oxidoreductase (A-specific, encoded by g.338.peg.762.
- 9-methyl-decanoyl-ACP + H+ + Malonyl-[acyl-carrier protein] -> 11-methyl-3-oxo-dodecanoyl-ACP + acyl carrier protein + CO2 in the cytosol. 9-methyl-decanoyl-ACPmalonyl-[acyl-carrier-protein] C-acyltransferase (decarboxylating), encoded by g.338.peg.829 and g.338.peg.738.
- 11-methyl-3-oxo-dodecanoyl-ACP + H+ + NADPH <-> 11-methyl-3-hydroxy-dodecanoyl-ACP + NADP+ in the cytosol. 11-methyl-3-oxo-dodecanoyl-ACPNADP+ oxidoreductase, encoded by g.338.peg.144.
- 11-methyl-3-hydroxy-dodecanoyl-ACP -> 11-methyl-trans-dodec-2-enoyl-ACP + H2O in the cytosol. 11-methyl-3-hydroxy-dodecanoyl-ACP hydro-lyase, encoded by unknown gene.
- 11-methyl-trans-dodec-2-enoyl-ACP + H+ + NADPH -> 11-methyl-dodecanoyl-ACP + NADP+ in the cytosol. 11mtddec2eACP[c][e]:nad[c]P+ oxidoreductase (A-specific), encoded by g.338.peg.762.
- 11-methyl-dodecanoyl-ACP + H+ + Malonyl-[acyl-carrier protein] -> 13-methyl-3-oxo-tetra-decanoyl-ACP + acyl carrier protein + CO2 in the cytosol. 11-methyl-dodecanoyl-ACPmalonyl-[acyl-carrier-protein] C-acyltransferase (decarboxylating), encoded by g.338.peg.829 and g.338.peg.738.
- 13-methyl-3-oxo-tetra-decanoyl-ACP + H+ + NADPH <-> 13-methyl-3-hydroxy-tetra-decanoyl-ACP + NADP+ in the cytosol. 13-methyl-3-oxo-tetra-decanoyl-ACPNADP+ oxidoreductase, encoded by g.338.peg.144.
- 13-methyl-3-hydroxy-tetra-decanoyl-ACP -> 13-methyl-trans-tetra-dec-2-enoyl-ACP + H2O in the cytosol. 13-methyl-3-hydroxy-tetra-decanoyl-ACP hydro-lyase, encoded by unknown gene.
- 13-methyl-trans-tetra-dec-2-enoyl-ACP + H+ + NADPH -> 13-methyl-tetra-decanoyl-ACP + NADP+ in the cytosol. 13mtmrs2eACP[c][e]:nad[c]P+ oxidoreductase (A-specific), encoded by g.338.peg.762.
- 13-methyl-tetra-decanoyl-ACP + H+ + Malonyl-[acyl-carrier protein] -> 15-methyl-3-oxo-hexa-decanoyl-ACP + acyl carrier protein + CO2 in the cytosol. 13-methyl-tetra-decanoyl-ACPmalonyl-[acyl-carrier-protein] C-acyltransferase (decarboxylating), encoded by g.338.peg.829 and g.338.peg.738.
- 15-methyl-3-oxo-hexa-decanoyl-ACP + H+ + NADPH <-> 15-methyl-3-hydroxy-hexa-decanoyl-ACP + NADP+ in the cytosol. 15-methyl-3-oxo-hexa-decanoyl-ACPNADP+ oxidoreductase, encoded by g.338.peg.144.
- 15-methyl-3-hydroxy-hexa-decanoyl-ACP -> 15-methyl-trans-hexa-dec-2-enoyl-ACP + H2O in the cytosol. 15-methyl-3-hydroxy-hexa-decanoyl-ACP hydro-lyase, encoded by unknown gene.
- 15-methyl-trans-hexa-dec-2-enoyl-ACP + H+ + NADPH -> 15-methyl-hexa-decanoyl-ACP + NADP+ in the cytosol. 15mtpalm2eACP[c][e]:nad[c]P+ oxidoreductase (A-specific), encoded by g.338.peg.762.
- 2-methylbutanoyl-ACP,2-methylbutyryl-ACP + H+ + Malonyl-[acyl-carrier protein] -> 4-methyl-3-oxo-hexanoyl-ACP + acyl carrier protein + CO2 in the cytosol. 4-methyl-3-oxo-hexanoyl-ACPmalonyl-[acyl-carrier-protein] C-acyltransferase (decarboxylating), encoded by g.338.peg.738 and g.338.peg.829.
- 4-methyl-3-oxo-hexanoyl-ACP + H+ + NADPH <-> 4-methyl-3-hydroxy-hexanoyl-ACP + NADP+ in the cytosol. 4-methyl-3-oxo-hexanoyl-ACPNADP+ oxidoreductase, encoded by g.338.peg.144.
- 4-methyl-3-hydroxy-hexanoyl-ACP -> 4-methyl-trans-hex-2-enoyl-ACP + H2O in the cytosol. 4-methyl-3-hydroxy-hexanoyl-ACP hydro-lyase, encoded by unknown gene.
- 4-methyl-trans-hex-2-enoyl-ACP + H+ + NADPH -> 4-methyl-hexanoyl-ACP + NADP+ in the cytosol. 4mthex2eACP[c][e]:nad[c]P+ oxidoreductase (A-specific), encoded by g.338.peg.762.
- 4-methyl-hexanoyl-ACP + H+ + Malonyl-[acyl-carrier protein] -> 6-methyl-3-oxo-octanoyl-ACP + acyl carrier protein + CO2 in the cytosol. 4-methyl-hexanoyl-ACPmalonyl-[acyl-carrier-protein] C-acyltransferase (decarboxylating), encoded by g.338.peg.738 and g.338.peg.829.
- 6-methyl-3-oxo-octanoyl-ACP + H+ + NADPH <-> 6-methyl-3-hydroxy-octanoyl-ACP + NADP+ in the cytosol. 6-methyl-3-oxo-octanoyl-ACPNADP+ oxidoreductase, encoded by g.338.peg.144.
- 6-methyl-3-hydroxy-octanoyl-ACP -> 6-methyl-trans-oct-2-enoyl-ACP + H2O in the cytosol. 6-methyl-3-hydroxy-octanoyl-ACP hydro-lyase, encoded by unknown gene.
- 6-methyl-trans-oct-2-enoyl-ACP + H+ + NADPH -> 6-methyl-octanoyl-ACP + NADP+ in the cytosol. 6mtoct2eACP[c][e]:nad[c]P+ oxidoreductase (A-specific), encoded by g.338.peg.762.
- 6-methyl-octanoyl-ACP + H+ + Malonyl-[acyl-carrier protein] -> 8-methyl-3-oxo-decanoyl-ACP + acyl carrier protein + CO2 in the cytosol. 6-methyl-octanoyl-ACPmalonyl-[acyl-carrier-protein] C-acyltransferase (decarboxylating), encoded by g.338.peg.738 and g.338.peg.829.
- 8-methyl-3-oxo-decanoyl-ACP + H+ + NADPH <-> 8-methyl-3-hydroxy-decanoyl-ACP + NADP+ in the cytosol. 8-methyl-3-oxo-decanoyl-ACPNADP+ oxidoreductase, encoded by g.338.peg.144.
- 8-methyl-3-hydroxy-decanoyl-ACP -> 8-methyl-trans-dec-2-enoyl-ACP + H2O in the cytosol. 8-methyl-3-hydroxy-decanoyl-ACP hydro-lyase, encoded by unknown gene.
- 8-methyl-trans-dec-2-enoyl-ACP + H+ + NADPH -> 8-methyl-decanoyl-ACP + NADP+ in the cytosol. 8mtdec2eACP[c][e]:nad[c]P+ oxidoreductase (A-specific), encoded by g.338.peg.762.
- 8-methyl-decanoyl-ACP + H+ + Malonyl-[acyl-carrier protein] -> 10-methyl-3-oxo-dodecanoyl-ACP + acyl carrier protein + CO2 in the cytosol. 8-methyl-decanoyl-ACPmalonyl-[acyl-carrier-protein] C-acyltransferase (decarboxylating), encoded by g.338.peg.829 and g.338.peg.738.
- 10-methyl-3-oxo-dodecanoyl-ACP + H+ + NADPH <-> 10-methyl-3-hydroxy-dodecanoyl-ACP + NADP+ in the cytosol. 10-methyl-3-oxo-dodecanoyl-ACPNADP+ oxidoreductase, encoded by g.338.peg.144.
- 10-methyl-3-hydroxy-dodecanoyl-ACP -> 10-methyl-trans-dodec-2-enoyl-ACP + H2O in the cytosol. 10-methyl-3-hydroxy-dodecanoyl-ACP hydro-lyase, encoded by unknown gene.
- 10-methyl-trans-dodec-2-enoyl-ACP + H+ + NADPH -> 10-methyl-dodecanoyl-ACP + NADP+ in the cytosol. 10mtddec2eACP[c][e]:nad[c]P+ oxidoreductase (A-specific), encoded by g.338.peg.762.
- 10-methyl-dodecanoyl-ACP + H+ + Malonyl-[acyl-carrier protein] -> 12-methyl-3-oxo-tetra-decanoyl-ACP + acyl carrier protein + CO2 in the cytosol. 10-methyl-dodecanoyl-ACPmalonyl-[acyl-carrier-protein] C-acyltransferase (decarboxylating), encoded by g.338.peg.829 and g.338.peg.738.
- 12-methyl-3-oxo-tetra-decanoyl-ACP + H+ + NADPH <-> 12-methyl-3-hydroxy-tetra-decanoyl-ACP + NADP+ in the cytosol. 12-methyl-3-oxo-tetra-decanoyl-ACPNADP+ oxidoreductase, encoded by g.338.peg.144.
- 12-methyl-3-hydroxy-tetra-decanoyl-ACP -> 12-methyl-trans-tetra-dec-2-enoyl-ACP + H2O in the cytosol. 12-methyl-3-hydroxy-tetra-decanoyl-ACP hydro-lyase, encoded by unknown gene.
- 12-methyl-trans-tetra-dec-2-enoyl-ACP + H+ + NADPH -> 12-methyl-tetra-decanoyl-ACP + NADP+ in the cytosol. 12mtmrs2eACP[c][e]:nad[c]P+ oxidoreductase (A-specific), encoded by g.338.peg.762.
- 12-methyl-tetra-decanoyl-ACP + H+ + Malonyl-[acyl-carrier protein] -> 14-methyl-3-oxo-hexa-decanoyl-ACP + acyl carrier protein + CO2 in the cytosol. 12-methyl-tetra-decanoyl-ACPmalonyl-[acyl-carrier-protein] C-acyltransferase (decarboxylating), encoded by g.338.peg.738 and g.338.peg.829.
- 14-methyl-3-oxo-hexa-decanoyl-ACP + H+ + NADPH <-> 14-methyl-3-hydroxy-hexa-decanoyl-ACP + NADP+ in the cytosol. 14-methyl-3-oxo-hexa-decanoyl-ACPNADP+ oxidoreductase, encoded by g.338.peg.144.
- 14-methyl-3-hydroxy-hexa-decanoyl-ACP -> 14-methyl-trans-hexa-dec-2-enoyl-ACP + H2O in the cytosol. 14-methyl-3-hydroxy-hexa-decanoyl-ACP hydro-lyase, encoded by unknown gene.
- 14-methyl-trans-hexa-dec-2-enoyl-ACP + H+ + NADPH -> 14-methyl-hexa-decanoyl-ACP + NADP+ in the cytosol. 14mtpalm2eACP[c][e]:nad[c]P+ oxidoreductase (A-specific), encoded by g.338.peg.762.
- H+ + NADPH + trans-Dec-2-enoyl-[acyl-carrier protein] -> Decanoyl-ACP (n-C10:0ACP) + NADP+ in the cytosol. enoyl-[acyl-carrier-protein] reductase (NADPH) (n-C10:0) (EC 2.3.1.86), encoded by g.338.peg.762.
- Decanoyl-ACP (n-C10:0ACP) + H+ + Malonyl-[acyl-carrier protein] -> 3-Oxododecanoyl-[acyl-carrier protein] + acyl carrier protein + CO2 in the cytosol. 3-oxoacyl-[acyl-carrier-protein] synthase (n-C12:0) (EC 2.3.1.86), encoded by g.338.peg.829 and g.338.peg.738.
- 3-Oxododecanoyl-[acyl-carrier protein] + H+ + NADPH <-> (R)-3-Hydroxydodecanoyl-[acyl-carrier protein] + NADP+ in the cytosol. 3-oxoacyl-[acyl-carrier-protein] reductase (n-C12:0) (EC 1.1.1.100, 2.3.1.-, 2.3.1.85), encoded by g.338.peg.144.
- 10-methyl-trans-undec-2-enoyl-ACP + H+ + NADPH -> 10-methyl-undecanoyl-ACP + NADP+ in the cytosol. 10mtundec2eACP[c][e]:nad[c]P+ oxidoreductase (A-specific), encoded by g.338.peg.762.
- 10-methyl-undecanoyl-ACP + H+ + Malonyl-[acyl-carrier protein] -> 12-methyl-3-oxo-tridecanoyl-ACP + acyl carrier protein + CO2 in the cytosol. 10-methyl-undecanoyl-ACPmalonyl-[acyl-carrier-protein] C-acyltransferase (decarboxylating), encoded by g.338.peg.829 and g.338.peg.738.
- 12-methyl-3-oxo-tridecanoyl-ACP + H+ + NADPH <-> 12-methyl-3-hydroxy-tridecanoyl-ACP + NADP+ in the cytosol. 12-methyl-3-oxo-tridecanoyl-ACPNADP+ oxidoreductase, encoded by g.338.peg.144.
- H+ + NADPH + trans-Dodec-2-enoyl-[acyl-carrier protein] -> Dodecanoyl-ACP (n-C12:0ACP) + NADP+ in the cytosol. enoyl-[acyl-carrier-protein] reductase (NADPH) (n-C12:0) (EC 2.3.1.86), encoded by g.338.peg.762.
- 12-methyl-trans-tridec-2-enoyl-ACP + H+ + NADPH -> 12-methyl-tridecanoyl-ACP + NADP+ in the cytosol. 12mttritec2eACP[c][e]:nad[c]P+ oxidoreductase (A-specific), encoded by g.338.peg.762.
- 12-methyl-tridecanoyl-ACP + H+ + Malonyl-[acyl-carrier protein] -> 14-methyl-3-oxo-pentadecanoyl-ACP + acyl carrier protein + CO2 in the cytosol. 12-methyl-tridecanoyl-ACPmalonyl-[acyl-carrier-protein] C-acyltransferase (decarboxylating), encoded by g.338.peg.829 and g.338.peg.738.
- 14-methyl-3-oxo-pentadecanoyl-ACP + H+ + NADPH <-> 14-methyl-3-hydroxy-pentadecanoyl-ACP + NADP+ in the cytosol. 14-methyl-3-oxo-pentadecanoyl-ACPNADP+ oxidoreductase, encoded by g.338.peg.144.
- H+ + NADPH + trans-Tetradec-2-enoyl-[acyl-carrier protein] -> Myristoyl-ACP (n-C14:0ACP) + NADP+ in the cytosol. enoyl-[acyl-carrier-protein] reductase (NADPH) (n-C14:0) (EC 2.3.1.86), encoded by g.338.peg.762.
- H+ + Malonyl-[acyl-carrier protein] + Myristoyl-ACP (n-C14:0ACP) -> 3-Oxohexadecanoyl-[acyl-carrier protein] + acyl carrier protein + CO2 in the cytosol. 3-oxoacyl-[acyl-carrier-protein] synthase (n-C16:0) (EC 2.3.1.86), encoded by g.338.peg.738 and g.338.peg.829.
- 3-Oxohexadecanoyl-[acyl-carrier protein] + H+ + NADPH <-> R-3-hydroxypalmitoyl-[acyl-carrier protein] + NADP+ in the cytosol. 3-oxoacyl-[acyl-carrier-protein] reductase (n-C16:0) (EC 1.1.1.100, 2.3.1.-, 2.3.1.85), encoded by g.338.peg.144.
- 2 H+ + Malonyl-[acyl-carrier protein] + Myristoyl-ACP (n-C14:0ACP) + NADPH -> R-3-hydroxypalmitoyl-[acyl-carrier protein] + acyl carrier protein + CO2 + NADP+ in the cytosol. 3-hydroxy-palmetoyl-ACP synthesis, no gene assigned.
- 14-methyl-trans-pentadec-2-enoyl-ACP + H+ + NADPH -> 14-methyl-pentadecanoyl-ACP + NADP+ in the cytosol. 14mtpentdec2eACP[c][e]:nad[c]P+ oxidoreductase (A-specific), encoded by g.338.peg.762.
- H+ + NADPH + trans-Hexadec-2-enoyl-[acyl-carrier protein] -> NADP+ + Palmitoyl-ACP (n-C16:0ACP) in the cytosol. enoyl-[acyl-carrier-protein] reductase (NADPH) (n-C16:0) (EC 1.3.1.10), encoded by g.338.peg.762.
- H+ + Malonyl-[acyl-carrier protein] + Palmitoyl-ACP (n-C16:0ACP) -> 3-Oxooctadecanoyl-[acyl-carrier protein] + acyl carrier protein + CO2 in the cytosol. 3-oxoacyl-[acyl-carrier-protein] synthase (n-C18:0) (EC 2.3.1.41), encoded by g.338.peg.829 and g.338.peg.738.
- 3-Oxooctadecanoyl-[acyl-carrier protein] + H+ + NADPH <-> (R)-3-Hydroxyoctadecanoyl-[acyl-carrier protein] + NADP+ in the cytosol. 3-oxoacyl-[acyl-carrier-protein] reductase (n-C18:0) (EC 1.1.1.100), encoded by g.338.peg.144.
- H+ + NADPH + trans-octadec-2-enoyl-[acyl-carrier protein] -> NADP+ + Octadecanoyl-ACP (n-C18:0ACP) in the cytosol. enoyl-[acyl-carrier-protein] reductase (NADPH) (n-C18:0) (EC 1.3.1.10), encoded by g.338.peg.762.
- But-2-enoyl-[acyl-carrier protein] + H+ + NADPH -> Butyryl-ACP (n-C4:0ACP) + NADP+ in the cytosol. enoyl-[acyl-carrier-protein] reductase (NADPH) (n-C4:0) (EC 2.3.1.86), encoded by g.338.peg.762.
- Butyryl-ACP (n-C4:0ACP) + H+ + Malonyl-[acyl-carrier protein] -> 3-Oxohexanoyl-[acyl-carrier protein] + acyl carrier protein + CO2 in the cytosol. 3-oxoacyl-[acyl-carrier-protein] synthase (n-C6:0) (EC 2.3.1.86), encoded by g.338.peg.738 and g.338.peg.829.
- 3-Oxohexanoyl-[acyl-carrier protein] + H+ + NADPH <-> (R)-3-Hydroxyhexanoyl-[acyl-carrier protein] + NADP+ in the cytosol. 3-oxoacyl-[acyl-carrier-protein] reductase (n-C6:0) (EC 1.1.1.100, 2.3.1.-, 2.3.1.85), encoded by g.338.peg.144.
- 4-methyl-trans-pent-2-enoyl-ACP + H+ + NADPH -> 4-methyl-pentanoyl-ACP + NADP+ in the cytosol. 4mtpent2eACP[c][e]:nad[c]P+ oxidoreductase (A-specific), encoded by g.338.peg.762.
- 4-methyl-pentanoyl-ACP + H+ + Malonyl-[acyl-carrier protein] -> 6-methyl-3-oxo-heptanoyl-ACP + acyl carrier protein + CO2 in the cytosol. 4-methyl-pentanoyl-ACPmalonyl-[acyl-carrier-protein] C-acyltransferase (decarboxylating), encoded by g.338.peg.738 and g.338.peg.829.
- 6-methyl-3-oxo-heptanoyl-ACP + H+ + NADPH <-> 6-methyl-3-hydroxy-heptanoyl-ACP + NADP+ in the cytosol. 6-methyl-3-oxo-heptanoyl-ACPNADP+ oxidoreductase, encoded by g.338.peg.144.
- H+ + NADPH + trans-Hex-2-enoyl-[acyl-carrier protein] -> Hexanoyl-ACP (n-C6:0ACP) + NADP+ in the cytosol. enoyl-[acyl-carrier-protein] reductase (NADPH) (n-C6:0) (EC 2.3.1.86), encoded by g.338.peg.762.
- H+ + Hexanoyl-ACP (n-C6:0ACP) + Malonyl-[acyl-carrier protein] -> 3-Oxooctanoyl-[acyl-carrier protein] + acyl carrier protein + CO2 in the cytosol. 3-oxoacyl-[acyl-carrier-protein] synthase (n-C8:0) (EC 2.3.1.86), encoded by g.338.peg.829 and g.338.peg.738.
- 3-Oxooctanoyl-[acyl-carrier protein] + H+ + NADPH <-> (R)-3-Hydroxyoctanoyl-[acyl-carrier protein] + NADP+ in the cytosol. 3-oxoacyl-[acyl-carrier-protein] reductase (n-C8:0) (EC 1.1.1.100, 2.3.1.-, 2.3.1.85), encoded by g.338.peg.144.
- 6-methyl-trans-hept-2-enoyl-ACP + H+ + NADPH -> 6-methyl-heptanoyl-ACP + NADP+ in the cytosol. 6mthept2eACP[c][e]:nad[c]P+ oxidoreductase (A-specific), encoded by g.338.peg.762.
- 6-methyl-heptanoyl-ACP + H+ + Malonyl-[acyl-carrier protein] -> 8-methyl-3-oxo-nonanoyl-ACP + acyl carrier protein + CO2 in the cytosol. 6-methyl-heptanoyl-ACPmalonyl-[acyl-carrier-protein] C-acyltransferase (decarboxylating), encoded by g.338.peg.738 and g.338.peg.829.
- 8-methyl-3-oxo-nonanoyl-ACP + H+ + NADPH <-> 8-methyl-3-hydroxy-nonanoyl-ACP + NADP+ in the cytosol. 8-methyl-3-oxo-nonanoyl-ACPNADP+ oxidoreductase, encoded by g.338.peg.144.
- H+ + NADPH + trans-Oct-2-enoyl-[acyl-carrier protein] -> NADP+ + Octanoyl-ACP (n-C8:0ACP) in the cytosol. enoyl-[acyl-carrier-protein] reductase (NADPH) (n-C8:0) (EC 2.3.1.86), encoded by g.338.peg.762.
- H+ + Malonyl-[acyl-carrier protein] + Octanoyl-ACP (n-C8:0ACP) -> 3-Oxodecanoyl-[acyl-carrier protein] + acyl carrier protein + CO2 in the cytosol. 3-oxoacyl-[acyl-carrier-protein] synthase (n-C10:0) (EC 2.3.1.86), encoded by g.338.peg.829 and g.338.peg.738.
- 3-Oxodecanoyl-[acyl-carrier protein] + H+ + NADPH <-> (R)-3-Hydroxydecanoyl-[acyl-carrier protein] + NADP+ in the cytosol. 3-oxoacyl-[acyl-carrier-protein] reductase (n-C10:0) (EC 1.1.1.100, 2.3.1.-, 2.3.1.85), encoded by g.338.peg.144.
- 8-methyl-trans-non-2-enoyl-ACP + H+ + NADPH -> 8-methyl-nonanoyl-ACP + NADP+ in the cytosol. 8mtnon2eACP[c][e]:nad[c]P+ oxidoreductase (A-specific), encoded by g.338.peg.762.
- 8-methyl-nonanoyl-ACP + H+ + Malonyl-[acyl-carrier protein] -> 10-methyl-3-oxo-undecanoyl-ACP + acyl carrier protein + CO2 in the cytosol. 8-methyl-nonanoyl-ACPmalonyl-[acyl-carrier-protein] C-acyltransferase (decarboxylating), encoded by g.338.peg.829 and g.338.peg.738.
- 10-methyl-3-oxo-undecanoyl-ACP + H+ + NADPH <-> 10-methyl-3-hydroxy-undecanoyl-ACP + NADP+ in the cytosol. 10-methyl-3-oxo-undecanoyl-ACPNADP+ oxidoreductase, encoded by g.338.peg.144.
- Acetyl-ACP + H+ + Malonyl-[acyl-carrier protein] -> acyl carrier protein + Acetoacetyl-ACP + CO2 in the cytosol. beta-ketoacyl-ACP synthase (EC 2.3.1.-, 2.3.1.179, 2.3.1.180), encoded by g.338.peg.829 and g.338.peg.738.
- Acetoacetyl-ACP + H+ + NADPH <-> (3R)-3-Hydroxyacyl-[acyl-carrier protein] + NADP+ in the cytosol. 3-oxoacyl-[acyl-carrier-protein] reductase (n-C4:0) (EC 1.1.1.100), encoded by g.338.peg.144.